Desulfovibrio piger ATCC 29098 (cgj-tang/MAMBO_MCMC_run): Folate Metabolism
Organism: Desulfovibrio piger ATCC 29098
11 reactions and 8 genes.
The model file names no subsystems; reactions are grouped by the subsystem or pathway that their identifiers have in BiGG, VMH, KEGG or MetaCyc, so a group may be only a fragment of its pathway.

1. Meso-diaminopimelate D-dehydrogenase, EC 1.4.1.16
   meso-2,6-Diaminoheptanedioate + H2O + NADP+ <-> H+ + L-2-Amino-6-oxopimelate + NADPH + Ammonium  (cytosol)
   Genes: 411464.8.peg.2348 [g150]

2. TetrahydrofolateL-glutamate gamma-ligase (ADP-forming), EC 6.3.2.17
   ATP + L-glutamate(1-) + 5,6,7,8-Tetrahydrofolate -> ADP + H+ + phosphate + Tetrahydrofolyl-[Glu](2)  (cytosol)
   Genes: 0000000.0.peg.1273 [g160]

3. 5-formethyltetrahydrofolate cyclo-ligase, EC 6.3.3.2
   5-formyltetrahydrofolate(2-) + ATP -> ADP + 5,10-Methenyltetrahydrofolate + phosphate  (cytosol)
   Genes: 0000000.0.peg.314 [g204]

4. methenyltetrahydrofolate cyclohydrolase, EC 3.5.4.9
   H2O + 5,10-Methenyltetrahydrofolate <-> 10-Formyltetrahydrofolate + H+  (cytosol)
   Genes: 0000000.0.peg.144 [g205] or 0000000.0.peg.1578 [g336]

5. folylpolyglutamate synthetase (10fthf), EC 6.3.2.17
   10-Formyltetrahydrofolate + ATP + 4 L-glutamate(1-) -> 10-formyltetrahydrofolate-[Glu](5) + ADP + 3 H2O + H+ + phosphate  (cytosol)
   Genes: 0000000.0.peg.1273 [g160]

6. methylenetetrahydrofolate dehydrogenase (NADP), EC 1.5.1.5
   5,10-Methylenetetrahydrofolate + NADP+ <-> 5,10-Methenyltetrahydrofolate + NADPH  (cytosol)
   Genes: 0000000.0.peg.1578 [g336]

7. Formate-tetrahydrofolate ligase, EC 6.3.2.17
   ATP + Formate + 5,6,7,8-Tetrahydrofolate -> 10-Formyltetrahydrofolate + ADP + phosphate  (cytosol)
   Genes: 0000000.0.peg.144 [g205]

8. 2-amino-4-hydroxy-6-hydroxymethyldihydropteridine diphosphokinase, EC 2.7.6.3
   2-Amino-4-hydroxy-6-hydroxymethyl-7,8-dihydropteridine + ATP -> 2-Amino-4-hydroxy-6-hydroxymethyl-7,8-dihydropteridine diphosphate + AMP + H+  (cytosol)
   Genes: 0000000.0.peg.645 [g266]

9. dihydropteroate synthase, EC 2.5.1.15
   2-Amino-4-hydroxy-6-hydroxymethyl-7,8-dihydropteridine diphosphate + 4-Aminobenzoate -> Dihydropteroate + Diphosphate  (cytosol)
   Genes: 0000000.0.peg.1260 [g168]

10. methylenetetrahydrofolate reductase NADPH2, EC 1.5.1.20
   5-Methyltetrahydrofolate + NADP+ <-> 2 H+ + 5,10-Methylenetetrahydrofolate + NADPH  (cytosol)
   Genes: 0000000.0.peg.1889 [g328]

11. 5-methyltetrahydrofolate:NAD+ oxidoreductase One carbon pool by folate / Methane metabolism EC:1.5.1.20
   5-Methyltetrahydrofolate + NAD+ <-> 2 H+ + 5,10-Methylenetetrahydrofolate + NADH  (cytosol)
   Genes: 0000000.0.peg.1889 [g328]

Genes: 411464.8.peg.2348, 0000000.0.peg.1260, 0000000.0.peg.1273, 0000000.0.peg.314, 0000000.0.peg.144, 0000000.0.peg.645, 0000000.0.peg.1889, 0000000.0.peg.1578